# Biosynthesis of nucleotide sugars - Burkholderia multivorans ATCC BAA-247
KEGG pathway bmul01250
Organism: Burkholderia multivorans ATCC BAA-247 (Prokaryotes > Bacteria > Betaproteobacteria > Burkholderia)
Genes are placed on KEGG's reference pathway by orthology. The organism may not use every step.
Class: Pathway map

[UDP-MurNAc biosynthesis, Fru-6P => UDP-MurNAc (module M00995, complete in this genome)]
1) D-Fructose 6-phosphate => D-Glucosamine 6-phosphate. L-Glutamine + D-Fructose 6-phosphate <=> L-Glutamate + D-Glucosamine 6-phosphate (R00768, EC 2.6.1.16). Catalysed by glutamine---fructose-6-phosphate transaminase (isomerizing): NP80_2939, glmS (NP80_3104), glmS (NP80_3547), glmS (NP80_4132), glmS (NP80_894).
2) D-Glucosamine 6-phosphate => alpha-D-Glucosamine 1-phosphate. alpha-D-Glucosamine 1-phosphate <=> D-Glucosamine 6-phosphate (R02060, EC 5.4.2.10). Catalysed by phosphoglucosamine mutase: glmM (NP80_1385).
3) alpha-D-Glucosamine 1-phosphate => N-Acetyl-alpha-D-glucosamine 1-phosphate. Acetyl-CoA + alpha-D-Glucosamine 1-phosphate <=> CoA + N-Acetyl-alpha-D-glucosamine 1-phosphate (R05332, EC 2.3.1.157). Catalysed by bifunctional UDP-N-acetylglucosamine pyrophosphorylase / glucosamine-1-phosphate N-acetyltransferase: glmU (NP80_3103).
4) N-Acetyl-alpha-D-glucosamine 1-phosphate => UDP-N-acetyl-alpha-D-glucosamine. UTP + N-Acetyl-alpha-D-glucosamine 1-phosphate <=> Diphosphate + UDP-N-acetyl-alpha-D-glucosamine (R00416, EC 2.7.7.23). Catalysed by bifunctional UDP-N-acetylglucosamine pyrophosphorylase / glucosamine-1-phosphate N-acetyltransferase: glmU.
5) UDP-N-acetyl-alpha-D-glucosamine => UDP-N-acetyl-3-(1-carboxyvinyl)-D-glucosamine. Phosphoenolpyruvate + UDP-N-acetyl-alpha-D-glucosamine <=> UDP-N-acetyl-3-(1-carboxyvinyl)-D-glucosamine + Orthophosphate (R00660, EC 2.5.1.7). Catalysed by UDP-N-acetylglucosamine 1-carboxyvinyltransferase: NP80_4388, murA (NP80_468).
6) UDP-N-acetyl-3-(1-carboxyvinyl)-D-glucosamine => UDP-N-acetylmuramate. UDP-N-acetylmuramate + NAD+ <=> UDP-N-acetyl-3-(1-carboxyvinyl)-D-glucosamine + NADH + H+ (R03191, EC 1.3.1.98). Catalysed by UDP-N-acetylmuramate dehydrogenase: murB (NP80_2696). Alternatively: UDP-N-acetylmuramate + NADP+ <=> UDP-N-acetyl-3-(1-carboxyvinyl)-D-glucosamine + NADPH + H+ (R03192, EC 1.3.1.98). Catalysed by UDP-N-acetylmuramate dehydrogenase: murB.

[ADP-LDmanHep biosynthesis, sedoheptulose-7P => ADP-LDmanHep (module M00064, complete in this genome)]
1) Sedoheptulose 7-phosphate <=> D-glycero-beta-D-manno-Heptose 7-phosphate (R05645, EC 5.3.1.28). Catalysed by D-sedoheptulose 7-phosphate isomerase: NP80_330.
2) D-glycero-beta-D-manno-Heptose 7-phosphate => D-glycero-beta-D-manno-Heptose 1,7-bisphosphate. ATP + D-glycero-beta-D-manno-Heptose 7-phosphate <=> ADP + D-glycero-beta-D-manno-Heptose 1,7-bisphosphate (R05646, EC 2.7.1.167). Catalysed by D-glycero-beta-D-manno-heptose-7-phosphate kinase: rfaE1 (NP80_1153).
3) D-glycero-beta-D-manno-Heptose 1,7-bisphosphate => D-glycero-beta-D-manno-Heptose 1-phosphate. D-glycero-beta-D-manno-Heptose 1,7-bisphosphate + H2O <=> D-glycero-beta-D-manno-Heptose 1-phosphate + Orthophosphate (R05647, EC 3.1.3.82). Catalysed by D-glycero-D-manno-heptose 1,7-bisphosphate phosphatase: NP80_2837, NP80_5507.
4) D-glycero-beta-D-manno-Heptose 1-phosphate => ADP-D-glycero-beta-D-manno-heptose. ATP + D-glycero-beta-D-manno-Heptose 1-phosphate <=> Diphosphate + ADP-D-glycero-beta-D-manno-heptose (R05644, EC 2.7.7.70). Catalysed by D-glycero-beta-D-manno-heptose 1-phosphate adenylyltransferase: rfaE2 (NP80_3025).
5) ADP-D-glycero-beta-D-manno-heptose <=> ADP-L-glycero-beta-D-manno-heptose (R05176, EC 5.1.3.20). Catalysed by ADP-L-glycero-D-manno-heptose 6-epimerase: rfaD (NP80_1154).

[CMP-KDO biosynthesis, ribulose-5P => CMP-KDO (module M00063, complete in this genome)]
1) D-Ribulose 5-phosphate => D-Arabinose 5-phosphate. D-Arabinose 5-phosphate <=> D-Ribulose 5-phosphate (R01530, EC 5.3.1.13). Catalysed by arabinose-5-phosphate isomerase: NP80_2902.
2) D-Arabinose 5-phosphate => 3-Deoxy-D-manno-octulosonate 8-phosphate. 3-Deoxy-D-manno-octulosonate 8-phosphate + Orthophosphate <=> Phosphoenolpyruvate + D-Arabinose 5-phosphate + H2O (R03254, EC 2.5.1.55). Catalysed by 2-dehydro-3-deoxyphosphooctonate aldolase (KDO 8-P synthase): kdsA (NP80_2226).
3) 3-Deoxy-D-manno-octulosonate 8-phosphate => 3-Deoxy-D-manno-octulosonate. 3-Deoxy-D-manno-octulosonate 8-phosphate + H2O <=> 3-Deoxy-D-manno-octulosonate + Orthophosphate (R03350, EC 3.1.3.45). Catalysed by 3-deoxy-D-manno-octulosonate 8-phosphate phosphatase (KDO 8-P phosphatase): NP80_2903.
4) 3-Deoxy-D-manno-octulosonate => CMP-3-deoxy-D-manno-octulosonate. CTP + 3-Deoxy-D-manno-octulosonate <=> Diphosphate + CMP-3-deoxy-D-manno-octulosonate (R03351, EC 2.7.7.38). Catalysed by 3-deoxy-manno-octulosonate cytidylyltransferase (CMP-KDO synthetase): kdsB (NP80_2689).

[dTDP-L-Rha biosynthesis, Glc-1P => dTDP-L-Rha (module M00793, complete in this genome)]
1) D-Glucose 1-phosphate => dTDP-glucose. dTTP + D-Glucose 1-phosphate <=> Diphosphate + dTDP-glucose (R02328, EC 2.7.7.24). Catalysed by glucose-1-phosphate thymidylyltransferase: rfbA (NP80_802), rfbA (NP80_883).
2) dTDP-glucose => dTDP-4-oxo-6-deoxy-D-glucose. dTDP-glucose <=> dTDP-4-oxo-6-deoxy-D-glucose + H2O (R06513, EC 4.2.1.46). Catalysed by dTDP-glucose 4,6-dehydratase: rfbB (NP80_803), rfbB (NP80_882).
3) dTDP-4-oxo-6-deoxy-D-glucose <=> dTDP-4-dehydro-beta-L-rhamnose (R06514, EC 5.1.3.13). Catalysed by dTDP-4-dehydrorhamnose 3,5-epimerase: rfbC (NP80_801), rfbC (NP80_884).
4) dTDP-4-dehydro-beta-L-rhamnose => dTDP-L-rhamnose. dTDP-L-rhamnose + NADP+ <=> dTDP-4-dehydro-beta-L-rhamnose + NADPH + H+ (R02777, EC 1.1.1.133). Catalysed by dTDP-4-dehydrorhamnose reductase: mAT2B (NP80_5257), rfbD (NP80_800), rfbD (NP80_885).

[UDP-MurNAc biosynthesis, anhMurNAc => UDP-MurNAc (module M00996, complete in this genome)]
1) 1,6-Anhydro-N-acetyl-beta-muramate => N-Acetylmuramic acid 6-phosphate. ATP + 1,6-Anhydro-N-acetyl-beta-muramate + H2O <=> ADP + N-Acetylmuramic acid 6-phosphate (R12755, EC 2.7.1.170). Catalysed by anhydro-N-acetylmuramic acid kinase: NP80_717.
2) N-Acetylmuramic acid 6-phosphate => N-Acetylmuramate. N-Acetylmuramic acid 6-phosphate + H2O <=> N-Acetylmuramate + Orthophosphate (R11785, EC 3.1.3.105). Catalysed by N-acetyl-D-muramate 6-phosphate phosphatase: gph (NP80_1138).
3) N-Acetylmuramate => N-Acetylmuramic acid alpha-1-phosphate. N-Acetylmuramate + ATP <=> N-Acetylmuramic acid alpha-1-phosphate + ADP (R11024, EC 2.7.1.221). Catalysed by N-acetylmuramate 1-kinase: NP80_2846.
4) N-Acetylmuramic acid alpha-1-phosphate => UDP-N-acetylmuramate. N-Acetylmuramic acid alpha-1-phosphate + UTP <=> UDP-N-acetylmuramate + Diphosphate (R11025, EC 2.7.7.99). Catalysed by N-acetyl-alpha-D-muramate 1-phosphate uridylyltransferase: NP80_2847.

[UDP-Glc biosynthesis, Glc => UDP-Glc (module M00549, complete in this genome)]
1) alpha-D-Glucose => alpha-D-Glucose 6-phosphate. ATP + alpha-D-Glucose <=> ADP + alpha-D-Glucose 6-phosphate (R01786, EC 2.7.1.2). Catalysed by glucokinase: glk (NP80_1053).
2) alpha-D-Glucose 6-phosphate => D-Glucose 1-phosphate. D-Glucose 1-phosphate <=> alpha-D-Glucose 6-phosphate (R00959, EC 5.4.2.2). Catalysed by phosphomannomutase / phosphoglucomutase: NP80_900.
3) D-Glucose 1-phosphate => UDP-glucose. UTP + D-Glucose 1-phosphate <=> Diphosphate + UDP-glucose (R00289, EC 2.7.7.9). Catalysed by UTP--glucose-1-phosphate uridylyltransferase: galU (NP80_1521), galU (NP80_3963).

[UDP-Xyl/L-Ara biosynthesis, UDP-Glc => UDP-Xyl => UDP-L-Ala (module M00997, complete in this genome)]
1) UDP-glucose => UDP-glucuronate. UDP-glucose + H2O + 2 NAD+ <=> UDP-glucuronate + 2 NADH + 2 H+ (R00286, EC 1.1.1.22). Catalysed by UDPglucose 6-dehydrogenase: NP80_1152, NP80_4776.
2) UDP-glucuronate => UDP-D-xylose. UDP-glucuronate <=> UDP-D-xylose + CO2 (R01384, EC 4.1.1.35). Catalysed by UDP-glucuronate decarboxylase: NP80_4774, NP80_5518.
3) UDP-D-xylose <=> UDP-L-arabinose. UDP-L-arabinose <=> UDP-D-xylose (R01473, EC 5.1.3.5). Catalysed by UDP-arabinose 4-epimerase: galE (NP80_4775).

[GDP-Man biosynthesis, Fru-6P => GDP-Man (module M01000, complete in this genome)]
1) D-Fructose 6-phosphate <=> D-Mannose 6-phosphate. D-Mannose 6-phosphate <=> D-Fructose 6-phosphate (R00772, EC 5.3.1.8). Catalysed by mannose-1-phosphate guanylyltransferase / mannose-6-phosphate isomerase: NP80_4234.
2) D-Mannose 6-phosphate <=> D-Mannose 1-phosphate (R01818, EC 5.4.2.8). Catalysed by phosphomannomutase / phosphoglucomutase: NP80_900.
3) D-Mannose 1-phosphate => GDP-mannose. GTP + D-Mannose 1-phosphate <=> Diphosphate + GDP-mannose (R00885, EC 2.7.7.13). Catalysed by mannose-1-phosphate guanylyltransferase / mannose-6-phosphate isomerase: NP80_4234.

[GDP-6-deoxy-Tal biosynthesis, GDP-Man => GDP-6-deoxy-Tal (module M01019, complete in this genome)]
1) GDP-mannose => GDP-4-dehydro-6-deoxy-D-mannose. GDP-mannose <=> GDP-4-dehydro-6-deoxy-D-mannose + H2O (R00888, EC 4.2.1.47). Catalysed by GDPmannose 4,6-dehydratase: gmd (NP80_3956).
2) GDP-4-dehydro-6-deoxy-D-mannose => GDP-6-deoxy-D-talose. GDP-6-deoxy-D-talose + NAD+ <=> GDP-4-dehydro-6-deoxy-D-mannose + NADH + H+ (R03396, EC 1.1.1.135). Catalysed by GDP-6-deoxy-D-talose 4-dehydrogenase: NP80_3955. Alternatively: GDP-6-deoxy-D-talose + NADP+ <=> GDP-4-dehydro-6-deoxy-D-mannose + NADPH + H+ (R03398, EC 1.1.1.135). Catalysed by GDP-6-deoxy-D-talose 4-dehydrogenase: NP80_3955.

[GDP-DDmanHep biosynthesis, sedoheptulose-7P => GDP-DDmanHep (module M01028, partly present)]
1) Sedoheptulose 7-phosphate <=> D-glycero-alpha-D-manno-Heptose 7-phosphate (R09769, EC 5.3.1.28). Catalysed by D-sedoheptulose 7-phosphate isomerase: NP80_330.
2) D-glycero-alpha-D-manno-Heptose 7-phosphate => D-glycero-alpha-D-manno-Heptose 1,7-bisphosphate. Reaction R09770. No gene is listed for this step.
3) D-glycero-alpha-D-manno-Heptose 1,7-bisphosphate => D-glycero-alpha-D-manno-Heptose 1-phosphate. D-glycero-alpha-D-manno-Heptose 1,7-bisphosphate + H2O <=> D-glycero-alpha-D-manno-Heptose 1-phosphate + Orthophosphate (R09771, EC 3.1.3.83). Catalysed by D-glycero-D-manno-heptose 1,7-bisphosphate phosphatase: NP80_2837, NP80_5507.
4) D-glycero-alpha-D-manno-Heptose 1-phosphate => GDP-D-glycero-alpha-D-manno-heptose. Reaction R09772. No gene is listed for this step.

[Further reactions]
  CDP-4-dehydro-6-deoxy-D-glucose => CDP-4-dehydro-3,6-dideoxy-D-glucose. CDP-4-dehydro-3,6-dideoxy-D-glucose + NAD+ + H2O <=> CDP-4-dehydro-6-deoxy-D-glucose + NADH + H+ (R03391, EC 1.17.1.1). Catalysed by CDP-4-dehydro-6-deoxyglucose reductase, E3: NP80_2634.
  CDP-4-dehydro-6-deoxy-D-glucose => CDP-4-dehydro-3,6-dideoxy-D-glucose. CDP-4-dehydro-3,6-dideoxy-D-glucose + NADP+ + H2O <=> CDP-4-dehydro-6-deoxy-D-glucose + NADPH + H+ (R03392, EC 1.17.1.1). Catalysed by CDP-4-dehydro-6-deoxyglucose reductase, E3: NP80_2634.
  dTDP-4-oxo-6-deoxy-D-glucose => dTDP-4-amino-4,6-dideoxy-D-glucose. dTDP-4-amino-4,6-dideoxy-D-glucose + 2-Oxoglutarate <=> dTDP-4-oxo-6-deoxy-D-glucose + L-Glutamate (R02773, EC 2.6.1.33). Catalysed by dTDP-4-amino-4,6-dideoxy-D-glucose transaminase: NP80_280.
  UDP-glucose <=> UDP-alpha-D-galactose (R00291, EC 5.1.3.2). Catalysed by UDP-glucose 4-epimerase: NP80_3994, galE (NP80_896).
  alpha-D-Glucose 6-phosphate <=> D-Fructose 6-phosphate (R13199, EC 5.3.1.9). Catalysed by glucose-6-phosphate isomerase: NP80_1977.
  N-Acetyl-D-glucosamine => N-Acetyl-alpha-D-glucosamine 1-phosphate. N-Acetyl-D-glucosamine + ATP <=> N-Acetyl-alpha-D-glucosamine 1-phosphate + ADP (R08968, EC 2.7.1.162, 2.7.1.-). Catalysed by N-acetylmuramate 1-kinase: NP80_2846.
  D-Fructose => D-Fructose 6-phosphate. ATP + D-Fructose <=> ADP + D-Fructose 6-phosphate (R00760, EC 2.7.1.4). Catalysed by fructokinase: NP80_1618, NP80_2738, NP80_3096.

[Modules complete in this genome]
  CMP-KDO biosynthesis, ribulose-5P => CMP-KDO (M00063)
  ADP-LDmanHep biosynthesis, sedoheptulose-7P => ADP-LDmanHep (M00064)
  UDP-Glc biosynthesis, Glc => UDP-Glc (M00549)
  dTDP-L-Rha biosynthesis, Glc-1P => dTDP-L-Rha (M00793)
  UDP-GlcNAc biosynthesis, prokaryotes, Fru-6P => UDP-GlcNAc (M00909)
  UDP-MurNAc biosynthesis, Fru-6P => UDP-MurNAc (M00995)
  UDP-Xyl/L-Ara biosynthesis, UDP-Glc => UDP-Xyl => UDP-L-Ala (M00997)
  UDP-MurNAc biosynthesis, anhMurNAc => UDP-MurNAc (M00996)
  GDP-Man biosynthesis, Fru-6P => GDP-Man (M01000)
  GDP-6-deoxy-Tal biosynthesis, GDP-Man => GDP-6-deoxy-Tal (M01019)
